Parabacteroides_distasonis (ChildrenGutMicrobialGEMs): Amino sugar and nucleotide sugar metabolism
Organism: Parabacteroides distasonis
14 reactions.

1. N-Acetyl-D-glucosamine 6-phosphate 2-epimerase (rxn01506), EC 5.1.3.9
   N-Acetyl-D-glucosamine 6-phosphate <=> N-Acetylmannosamine 6-phosphate  (cytosol)

2. ATP:N-acyl-D-mannosamine 6-phosphotransferase (rxn01951), EC 2.7.1.60
   ATP + N-Acetyl-D-mannosamine <=> ADP + N-Acetylmannosamine 6-phosphate  (cytosol)

3. Phosphoenolpyruvate:UDP-N-acetyl-D-glucosamine (rxn00461), EC 2.5.1.7
   UDP-N-acetylglucosamine + Phosphoenolpyruvate <=> H+ + Phosphate + UDP-N-acetylglucosamine enolpyruvate  (cytosol)

4. UDP-N-acetylmuramate:NADP+ oxidoreductase (rxn02285), EC 1.1.1.158
   NADP + UDP-MurNAc <=> H+ + NADPH + UDP-N-acetylglucosamine enolpyruvate  (cytosol)

5. UDP-N-acetyl-D-glucosamine 4-epimerase (rxn00295), EC 5.1.3.2
   UDP-N-acetylglucosamine <=> UDP-N-acetyl-D-galactosamine  (cytosol)

6. D-Glucosamine 1-phosphate 1,6-phosphomutase (rxn01485), EC 5.4.2.10
   D-Glucosamine1-phosphate <=> D-Glucosamine phosphate  (cytosol)

7. D-Glucosamine-6-phosphate ketol-isomerase(deaminating) (rxn00552), EC 3.5.99.6
   H2O + D-Glucosamine phosphate => NH3 + D-fructose-6-phosphate  (cytosol)

8. N-Acetyl-D-glucosamine-6-phosphate amidohydrolase (rxn01484), EC 3.5.1.25
   H2O + N-Acetyl-D-glucosamine 6-phosphate <=> Acetate + D-Glucosamine phosphate  (cytosol)

9. UDP-N-acetyl-D-glucosamine 2-epimerase (rxn00292), EC 5.1.3.14
   H2O + UDP-N-acetylglucosamine <=> UDP + N-Acetyl-D-mannosamine  (cytosol)

10. N-Acetylneuraminate pyruvate-lyase (pyruvate-phosphorylating) (rxn01316), EC 2.5.1.56
   H2O + Phosphoenolpyruvate + N-Acetyl-D-mannosamine => H+ + Phosphate + Neu5Ac  (cytosol)

11. N-Acetylneuraminate pyruvate-lyase (rxn01322), EC 4.1.3.3
   Neu5Ac <=> Pyruvate + N-Acetyl-D-mannosamine  (cytosol)

12. N-Acyl-D-glucosamine 2-epimerase (rxn00897), EC 5.1.3.8
   N-Acetyl-D-glucosamine <=> N-Acetyl-D-mannosamine  (cytosol)

13. Hexosaminidase (rxn00016), EC 3.2.1.52
   H2O + Chitobiose => 2 N-Acetyl-D-glucosamine  (cytosol)

14. UDP-N-acetyl-D-glucosamine 2-epimerase (rxn00297), EC 5.1.3.14
   UDP-N-acetylglucosamine <=> UDP-N-acetyl-D-mannosamine  (cytosol)